Lysine metabolism in Streptococcus mutans TCI 177
Subsystem of AGORA2 Streptococcus mutans TCI 177, a genome-scale metabolic model of Streptococcus mutans TCI 177, version 2.01. It holds 11 reactions and 11 genes.

1. Lysine biosynthesis AAA pathway 2/AcetylCoA to Lysine (ACCOALYS2)
   N2-Acetyl-L-aminoadipyl-delta-phosphate + NADPH => N2-Acetyl-L-aminoadipate semialdehyde + NADP+ + phosphate  (cytosol)
   Genes: K9C_RS0104390 or I6L88_RS04405 [WP_002263802.1]

2. Acetyl-L,L-diaminopimelate aminotransferase (ACEDIPIT), EC 2.6.1.-
   2-Oxoglutarate + N6-Acetyl-LL-2,6-diaminoheptanedioate <=> N Acetyl L 2 amino 6 oxopimelate + L-glutamate  (cytosol)
   Genes: K9C_RS0100140

3. N6-(L-1,3-Dicarboxypropyl)-L-lysine:NAD+ oxidoreductase (SACCRPOR)
   H2O + NAD+ + L-saccharopinate(1-) <=> L-allysine + L-glutamate + H+ + NADH  (cytosol)
   Genes: I6L88_RS03120 [WP_002268538.1]

4. N2-(D-1-carboxylethyl)-L-lysine:NADP+ oxidoreductase (L-lysine-forming) (CELYSOR)
   H2O + Lysopine + NADP+ <=> H+ + L-lysine + NADPH + Pyruvate  (cytosol)
   Genes: K9C_RS0108740 or proC [WP_002267840.1]

5. dihydrodipicolinate synthase (DHDPS), EC 4.3.3.7
   L-Aspartate 4-semialdehyde + Pyruvate => 2,3-Dihydrodipicolinate + 2 H2O + H+  (cytosol)

6. dihydrodipicolinate reductase (NADPH) (DHDPRy), EC 1.3.1.26
   2,3-Dihydrodipicolinate + H+ + NADPH => NADP+ + 2,3,4,5-Tetrahydrodipicolinate  (cytosol)
   Genes: WP_002273622.1

7. 2,3,4,5-Tetrahydrodipicolinate:NAD+ oxidoreductase (THDPOR)
   NAD+ + 2,3,4,5-Tetrahydrodipicolinate <=> 2,3-Dihydrodipicolinate + H+ + NADH  (cytosol)
   Genes: WP_002273622.1

8. N-acetyl-L,L-diaminopimelate deacetylase irreversible (DAPDAi)
   H2O + N6-Acetyl-LL-2,6-diaminoheptanedioate => LL-2,6-Diaminoheptanedioate + Acetate  (cytosol)
   Genes: K9C_RS0101375

9. diaminopimelate epimerase (DAPE), EC 5.1.1.7
   LL-2,6-Diaminoheptanedioate <=> meso-2,6-Diaminoheptanedioate  (cytosol)
   Genes: I6L88_RS05240 [WP_002261952.1]

10. diaminopimelate decarboxylase (DAPDC), EC 4.1.1.20
   meso-2,6-Diaminoheptanedioate + H+ => CO2 + L-lysine  (cytosol)
   Genes: K9C_RS0107695 or WP_019321325.1

11. L-2-Amino-6-oxopimelate conversion to 2,3,4,5-Tetrahydrodipicolinate (spontaneous) (L2A6ODs)
   L-2-Amino-6-oxopimelate => H2O + H+ + 2,3,4,5-Tetrahydrodipicolinate  (cytosol)

Genes: K9C_RS0104390, I6L88_RS04405, K9C_RS0100140, K9C_RS0108740, proC, K9C_RS0101375, K9C_RS0107695, WP_019321325.1, I6L88_RS05240, WP_002273622.1, I6L88_RS03120